Reactions with no subsystem in Lacticaseibacillus paracasei subsp. paracasei Lpp22 (part 1 of 2)
Subsystem of Lactobacillus paracasei subsp. paracasei Lpp22 (Tjmoutinho/Lactobacillus), a genome-scale metabolic model of Lacticaseibacillus paracasei subsp. paracasei Lpp22. It holds 282 reactions and 204 genes.

reaction | equation | compartment | EC | gene rule | PMID
palmitoyl-lipoteichoic acid synthesis (n=24), linked, glucose substituted | 24 UDP-glucose + Palmitoyllipoteichoic acid (n=24), linked, unsubstituted <-> 24 UDP + Palmitoyllipoteichoic acid (n=24), linked, glucose substituted | cytosol | 2.4.1.52 | 1256221_._3_._peg_._1232 or 1256221_._3_._peg_._1233 | -
[Acyl-carrier-protein] acetyltransferase | CoA + Myristoyl-ACP <-> Myristoyl-CoA + ACP | cytosol | - | 1256221_._3_._peg_._347 | -
stearyl-ACP:[acyl-carrier-protein] transferase | CoA + H+ + Octodecanoyl-ACP <-> strcoa + ACP | cytosol | 2.3.1.3 | 1256221_._3_._peg_._347 | -
13-methyl-tetra-decanoyl-ACP:[acyl-carrier-protein] transferase | CoA + 2 H+ + 13-methyl-tetra-decanoyl-ACP <-> fa3coa + ACP | cytosol | 2.3.1.0 | 1256221_._3_._peg_._347 | -
2-methylbutanoyl-CoA:[acyl-carrier-protein] transferase | 2-Methylbutyryl-CoA + ACP <-> CoA + H+ + 2-methylbutyryl-ACP | cytosol | 2.3.1.0 | 1256221_._3_._peg_._347 | -
4-methyl-3-oxo-hexanoyl-ACP:malonyl-[acyl-carrier-protein] C-acyltransferase (decarboxylating) | Malonyl-acyl-carrierprotein- + 2-methylbutyryl-ACP -> CO2 + ACP + 4-methyl-3-oxo-hexanoyl-ACP | cytosol | 2.3.1.0 | 1256221_._3_._peg_._345 and 1256221_._3_._peg_._350 | -
2-methylpropionyl-CoA:[acyl-carrier-protein] transferase | Isobutyryl-CoA + ACP <-> CoA + H+ + isobutyryl-ACP | cytosol | 2.3.1.0 | 1256221_._3_._peg_._347 | -
2-methylpropionyl-ACP:malonyl-[acyl-carrier-protein] C-acyltransferase (decarboxylating) | Malonyl-acyl-carrierprotein- + isobutyryl-ACP -> CO2 + ACP + 4-methyl-3-oxo-pentanoyl-ACP | cytosol | 2.3.1.0 | 1256221_._3_._peg_._345 and 1256221_._3_._peg_._350 | -
14-methyl-hexa-decanoyl-ACP:[acyl-carrier-protein] transferase | CoA + 2 H+ + 14-methyl-hexa-decanoyl-ACP <-> fa12coa + ACP | cytosol | 2.3.1.0 | 1256221_._3_._peg_._347 | -
anteisoheptadecanoyl-glycerol-3-phosphate O-acyltransferase | Glycerol-3-phosphate + fa12coa -> CoA + 1-anteisoheptadecanoyl-sn-glycerol 3-phosphate | cytosol | 2.3.1.15 | - | -
anteisoheptadecanoyl-1-acylglycerol-3-phosphate O-acyltransferase | fa12coa + 1-anteisoheptadecanoyl-sn-glycerol 3-phosphate -> CoA + H+ + 1,2-dianteisoheptadecanoyl-sn-glycerol 3-phosphate | cytosol | 2.3.1.51 | - | -
anteisoheptadecanoyl-Diacylglycerol kinase | ATP + 1,2-Dianteisoheptadecanoyl-sn-glycerol <-> ADP + 1,2-dianteisoheptadecanoyl-sn-glycerol 3-phosphate | cytosol | 2.7.1.107 | 1256221_._3_._peg_._2116 | -
anteisoheptadecanoyl-phosphatidate cytidylyltransferase | CTP + 1,2-dianteisoheptadecanoyl-sn-glycerol 3-phosphate <-> PPi + H+ + CDP-1,2-dianteisoheptadecanoylglycerol | cytosol | 2.7.7.41 | 1256221_._3_._peg_._1089 | -
anteisoheptadecanoyl-CDPdiacylglycerol:sn-glycerol-3-phosphate 3-phosphatidyltransferase | Glycerol-3-phosphate + CDP-1,2-dianteisoheptadecanoylglycerol <-> CMP + Dianteisoheptadecanoylphosphatidylglycerophosphate | cytosol | 2.7.8.5 | 1256221_._3_._peg_._1883 | -
anteisoheptadecanoyl-Phosphatidylglycerophosphate phosphohydrolase | H2O + Dianteisoheptadecanoylphosphatidylglycerophosphate -> Phosphate + H+ + Dianteisoheptadecanoylphosphatidylglycerol | cytosol | 3.1.3.27 | - | -
anteisoheptadecanoyl-cardiolipin synthase | 2 Dianteisoheptadecanoylphosphatidylglycerol -> Glycerol + Anteisoheptadecanoylcardiolipin (B. subtilis) | cytosol | - | - | -
Glycerophosphodiester phosphodiesterase (Glycerophosphoglycerol) | H2O + Glycerophosphoglycerol <-> H+ + Glycerol-3-phosphate + Glycerol | cytosol | 3.1.4.46 | 1256221_._3_._peg_._2727 or 1256221_._3_._peg_._93 | -
isopentadecanoyl-CDPdiacylglycerol:sn-glycerol-3-phosphate 3-phosphatidyltransferase | Glycerol-3-phosphate + CDP-1,2-diisopentadecanoylglycerol <-> CMP + Diisopentadecanoylphosphatidylglycerophosphate | cytosol | 2.7.8.5 | 1256221_._3_._peg_._1883 | -
anteisopentadecanoyl-CDPdiacylglycerol:sn-glycerol-3-phosphate 3-phosphatidyltransferase | Glycerol-3-phosphate + CDP-1,2-dianteisopentadecanoylglycerol <-> CMP + Dianteisopentadecanoylphosphatidylglycerophosphate | cytosol | 2.7.8.5 | 1256221_._3_._peg_._1883 | -
Phosphatidylglycerol synthase (n-C16:0) | Glycerol-3-phosphate + CDP-1,2-dihexadecanoylglycerol <-> CMP + Phosphatidylglycerophosphate dihexadecanoyl | cytosol | 2.7.8.5 | 1256221_._3_._peg_._1883 | -
Phosphatidylglycerol synthase (n-C18:1) | Glycerol-3-phosphate + CDP-1,2-dioctadec-11-enoylglycerol <-> CMP + Phosphatidylglycerophosphate dioctadec-11-enoyl | cytosol | 2.7.8.5 | 1256221_._3_._peg_._1883 | -
isohexadecanoyl-CDPdiacylglycerol:sn-glycerol-3-phosphate 3-phosphatidyltransferase | Glycerol-3-phosphate + CDP-1,2-diisohexadecanoylglycerol <-> CMP + Diisohexadecanoylphosphatidylglycerophosphate | cytosol | 2.7.8.5 | 1256221_._3_._peg_._1883 | -
glycerol-3-phosphate dehydrogenase (menaquinone-8) | Glycerol-3-phosphate + Menaquinone 8 -> Glycerone-phosphate + Menaquinol 8 | cytosol | 1.1.99.5 | 1256221_._3_._peg_._53 | -
Phosphatidylglycerol synthase (n-C18:0) | Glycerol-3-phosphate + CDP-1,2-dioctadecanoylglycerol <-> CMP + Phosphatidylglycerophosphate dioctadecanoyl | cytosol | 2.7.8.5 | 1256221_._3_._peg_._1883 | -
Phosphatidylglycerol synthase (n-C14:1) | Glycerol-3-phosphate + CDP-1,2-ditetradec-7-enoylglycerol <-> CMP + Phosphatidylglycerophosphate ditetradec-7-enoyl | cytosol | 2.7.8.5 | 1256221_._3_._peg_._1883 | -
Phosphatidylglycerol synthase (n-C14:0) | Glycerol-3-phosphate + CDP-1,2-ditetradecanoylglycerol <-> CMP + Phosphatidylglycerophosphate ditetradecanoyl | cytosol | 2.7.8.5 | 1256221_._3_._peg_._1883 | -
isoheptadecanoyl-CDPdiacylglycerol:sn-glycerol-3-phosphate 3-phosphatidyltransferase | Glycerol-3-phosphate + CDP-1,2-diisoheptadecanoylglycerol <-> CMP + Diisoheptadecanoylphosphatidylglycerophosphate | cytosol | 2.7.8.5 | 1256221_._3_._peg_._1883 | -
isoheptadecanoyl-Phosphatidylglycerophosphate phosphohydrolase | H2O + Diisoheptadecanoylphosphatidylglycerophosphate -> Phosphate + H+ + Diisoheptadecanoylphosphatidylglycerol | cytosol | 3.1.3.27 | - | -
isoheptadecanoyl-cardiolipin synthase | 2 Diisoheptadecanoylphosphatidylglycerol -> Glycerol + Isoheptadecanoylcardiolipin (B. subtilis) | cytosol | - | - | -
GramPositiveBiomass auto biomass | 41.2914 ATP + 0.00793966 NAD + 0.00793966 NADP + 0.00793966 CoA + 0.00793966 FAD + 0.00793966 Pyridoxal phosphate + 0.00793966 S-Adenosyl-L-methionine + 0.261005 L-Glutamate + 0.00793966 Heme + 0.00793966 Mn2+ + 0.409331 Glycine + 0.00793966 Zn2+ + 0.267561 L-Alanine + 0.0424026 GTP + 0.323695 L-Lysine + 0.148326 L-Aspartate + 0.00793966 GSH + 0.00793966 Sulfate + 0.193398 L-Arginine + 0.0261242 CTP + 0.261005 L-Glutamine + 0.216753 L-Serine + 0.00793966 TPP + 0.00793966 Cu2+ + 0.113498 L-Methionine + 0.0282247 UTP + 0.00793966 Ca2+ + 0.0544956 L-Tryptophan + 0.176189 L-Phenylalanine + 41.257 H+ + 0.11104 L-Tyrosine + 0.056954 L-Cysteine + 0.00793966 Tetrahydrofolate + 0.00793966 Cl- + 0.34746 L-Leucine + 0.0144316 dATP + 0.00793966 Putrescine + 0.0819482 L-Histidine + 0.161028 L-Proline + 0.148326 L-Asparagine + 0.00793966 Co2+ + 0.307716 L-Valine + 0.186842 L-Threonine + 0.00793966 Calomide + 0.00793966 10-Formyltetrahydrofolate + 0.00793966 K+ + 0.00793966 Riboflavin + 0.0124429 dGTP + 0.00793966 Mg + 0.00793966 Spermidine + 0.270429 L-Isoleucine + 0.00793966 5-Methyltetrahydrofolate + 0.0124429 dCTP + 0.0144316 TTP + 0.00793966 Siroheme + 0.00180606 Bactoprenyl diphosphate + 0.00793966 Fe2+ + 0.00793966 fe3 + 0.00180606 tcam + 0.00793966 ACP + 0.00793966 2-Demethylmenaquinone 8 + 0.00793966 Menaquinone 8 + 0.00858713 phosphatidylethanolamine dioctadecanoyl + 0.00858713 Phosphatidylglycerol dioctadecanoyl + 0.00793966 Ubiquinone-8 + 0.00180606 Peptidoglycan polymer (n subunits) + 0.00180606 glycerol teichoic acid (n=45), linked, unsubstituted + 0.00180606 glycerol teichoic acid (n=45), linked, D-ala substituted + 0.00180606 glycerol teichoic acid (n=45), linked, glucose substituted + 0.00858713 Diisoheptadecanoylphosphatidylethanolamine + 0.00858713 Dianteisoheptadecanoylphosphatidylethanolamine + 0.00858713 Diisoheptadecanoylphosphatidylglycerol + 0.00858713 Dianteisoheptadecanoylphosphatidylglycerol + 0.00180606 Stearoyllipoteichoic acid (n=24), linked, unsubstituted + 0.00180606 Isoheptadecanoyllipoteichoic acid (n=24), linked, unsubstituted + 0.00180606 Anteisoheptadecanoyllipoteichoic acid (n=24), linked, unsubstituted + 0.00180606 Stearoyllipoteichoic acid (n=24), linked, glucose substituted + 0.00180606 Isoheptadecanoyllipoteichoic acid (n=24), linked, glucose substituted + 0.00180606 Anteisoheptadecanoyllipoteichoic acid (n=24), linked, glucose substituted + 0.00180606 Stearoyllipoteichoic acid (n=24), linked, N-acetyl-D-glucosamine + 0.00180606 Isoheptadecanoyllipoteichoic acid (n=24), linked, N-acetyl-D-glucosamine + 0.00180606 Anteisoheptadecanoyllipoteichoic acid (n=24), linked, N-acetyl-D-glucosamine + 0.00180606 Stearoyllipoteichoic acid (n=24), linked, D-alanine substituted + 0.00180606 Isoheptadecanoyllipoteichoic acid (n=24), linked, D-alanine substituted + 0.00180606 Anteisoheptadecanoyllipoteichoic acid (n=24), linked, D-alanine substituted + 0.00858713 Stearoylcardiolipin (B. subtilis) + 0.00858713 Isoheptadecanoylcardiolipin (B. subtilis) + 0.00858713 Anteisoheptadecanoylcardiolipin (B. subtilis) + Protein biosynthesis + DNA replication + RNA transcription -> 45.354 H2O + 41.257 ADP + 41.2491 Phosphate + 0.184895 PPi + 0.00793966 Dimethylbenzimidazole + 0.00793966 Cobinamide + Biomass + 0.00793966 apo-ACP + 0.00722423 Peptidoglycan polymer (n-1 subunits) | cytosol | - | - | -
Peptidoglycan subunit synthesis | Undecaprenyl-diphospho-N-acetylmuramoyl--N-acetylglucosamine-L-ala-D-glu-meso-2-6-diaminopimeloyl-D-ala-D-ala + Peptidoglycan polymer (n-1 subunits) <-> Bactoprenyl diphosphate + Peptidoglycan polymer (n subunits) | cytosol | - | 1256221_._3_._peg_._101 or 1256221_._3_._peg_._1447 or 1256221_._3_._peg_._2723 | -
Teichoic acid (unsubstituted) export | Prenol-45n teichoic acid + Peptidoglycan polymer (n-1 subunits) -> H+ + Undecaprenylphosphate + glycerol teichoic acid (n=45), linked, unsubstituted | cytosol | 3.6.3.40 | - | -
Teichoic acid (D-alanine substituted) export | Prenol-45n teichoic acid-alanine substituted + Peptidoglycan polymer (n-1 subunits) -> H+ + Undecaprenylphosphate + glycerol teichoic acid (n=45), linked, D-ala substituted | cytosol | 3.6.3.40 | - | -
Teichoic acid (glucose substituted) export | Prenol-45n teichoic acid-glucose substituted + Peptidoglycan polymer (n-1 subunits) -> H+ + Undecaprenylphosphate + glycerol teichoic acid (n=45), linked, glucose substituted | cytosol | 3.6.3.40 | - | -
isotetradecanoyl-CDPdiacylglycerol:sn-glycerol-3-phosphate 3-phosphatidyltransferase | Glycerol-3-phosphate + CDP-1,2-diisotetradecanoylglycerol <-> CMP + Diisotetradecanoylphosphatidylglycerophosphate | cytosol | 2.7.8.5 | 1256221_._3_._peg_._1883 | -
Phosphatidylglycerol synthase (n-C12:0) | Glycerol-3-phosphate + CDP-1,2-didodecanoylglycerol <-> CMP + Phosphatidylglycerophosphate didodecanoyl | cytosol | 2.7.8.5 | 1256221_._3_._peg_._1883 | -
Phosphatidylglycerol synthase (n-C16:1) | Glycerol-3-phosphate + CDP-1,2-dihexadec-9-enoylglycerol <-> CMP + Phosphatidylglycerophosphate dihexadec-9-enoyl | cytosol | 2.7.8.5 | 1256221_._3_._peg_._1883 | -
Lysophospholipase L1 (2-acylglycerophosphotidate, n-C18:0) (periplasm) | H+ + Glycerol-3-phosphate + ocdca -> H2O + 1-octadecanoyl-sn-glycerol 3-phosphate | cytosol | 3.1.1.5 | - | -
Phospholipase A2 (phosphatidate, n-C18:0) (periplasm) | 2 H+ + ocdca + 1-octadecanoyl-sn-glycerol 3-phosphate -> H2O + 1,2-dioctadecanoyl-sn-glycerol 3-phosphate | cytosol | 3.1.1.4 | - | -
CDP-diacylglycerol synthetase (n-C18:0) | CTP + 1,2-dioctadecanoyl-sn-glycerol 3-phosphate <-> PPi + H+ + CDP-1,2-dioctadecanoylglycerol | cytosol | 2.7.7.41 | 1256221_._3_._peg_._1089 | -
diacylglycerol kinase (n-C18:0) | ATP + 1,2-Diacyl-sn-glycerol dioctadecanoyl <-> ADP + 1,2-dioctadecanoyl-sn-glycerol 3-phosphate | cytosol | 2.7.1.107 | 1256221_._3_._peg_._2116 | -
isoheptadecanoyl-glycerol-3-phosphate O-acyltransferase | Glycerol-3-phosphate + fa11coa -> CoA + 1-isoheptadecanoyl-sn-glycerol 3-phosphate | cytosol | 2.3.1.15 | - | -
isoheptadecanoyl-1-acylglycerol-3-phosphate O-acyltransferase | fa11coa + 1-isoheptadecanoyl-sn-glycerol 3-phosphate -> CoA + H+ + 1,2-diisoheptadecanoyl-sn-glycerol 3-phosphate | cytosol | 2.3.1.51 | - | -
isoheptadecanoyl-Diacylglycerol kinase | ATP + 1,2-Diisoheptadecanoyl-sn-glycerol <-> ADP + 1,2-diisoheptadecanoyl-sn-glycerol 3-phosphate | cytosol | 2.7.1.107 | 1256221_._3_._peg_._2116 | -
isoheptadecanoyl-phosphatidate cytidylyltransferase | CTP + 1,2-diisoheptadecanoyl-sn-glycerol 3-phosphate <-> PPi + H+ + CDP-1,2-diisoheptadecanoylglycerol | cytosol | 2.7.7.41 | 1256221_._3_._peg_._1089 | -
isoheptadecanoyl-CDPdiacylglycerol-serine O-phosphatidyltransferase | L-Serine + CDP-1,2-diisoheptadecanoylglycerol -> CMP + 2 H+ + Diisoheptadecanoylphosphatidylserine | cytosol | 2.7.8.8 | - | -
isoheptadecanoyl-phosphatidylserine decarboxylase | 2 H+ + Diisoheptadecanoylphosphatidylserine -> CO2 + Diisoheptadecanoylphosphatidylethanolamine | cytosol | 4.1.1.65 | - | -
anteisoheptadecanoyl-CDPdiacylglycerol-serine O-phosphatidyltransferase | L-Serine + CDP-1,2-dianteisoheptadecanoylglycerol -> CMP + 2 H+ + Dianteisoheptadecanoylphosphatidylserine | cytosol | 2.7.8.8 | - | -
anteisoheptadecanoyl-phosphatidylserine decarboxylase | 2 H+ + Dianteisoheptadecanoylphosphatidylserine -> CO2 + Dianteisoheptadecanoylphosphatidylethanolamine | cytosol | 4.1.1.65 | - | -
12-methyl-tetra-decanoyl-ACP:[acyl-carrier-protein] transferase | CoA + 2 H+ + 12-methyl-tetra-decanoyl-ACP <-> fa4coa + ACP | cytosol | 2.3.1.0 | 1256221_._3_._peg_._347 | -
12-methyl-tridecanoyl-ACP:[acyl-carrier-protein] transferase | CoA + 2 H+ + 12-methyl-tridecanoyl-ACP <-> fa1coa + ACP | cytosol | 2.3.1.0 | 1256221_._3_._peg_._347 | -
15-methyl-hexa-decanoyl-ACP:[acyl-carrier-protein] transferase | CoA + 2 H+ + 15-methyl-hexa-decanoyl-ACP <-> fa11coa + ACP | cytosol | 2.3.1.0 | 1256221_._3_._peg_._347 | -
14-methyl-pentadecanoyl-ACP:[acyl-carrier-protein] transferase | CoA + 2 H+ + 14-methyl-pentadecanoyl-ACP <-> fa6coa + ACP | cytosol | 2.3.1.0 | 1256221_._3_._peg_._347 | -
3-methylbutanoyl-CoA:[acyl-carrier-protein] transferase | Isovaleryl-CoA + ACP <-> CoA + H+ + isovaleryl-ACP | cytosol | 2.3.1.0 | 1256221_._3_._peg_._347 | -
3-methylbutanoyl-ACP:malonyl-[acyl-carrier-protein] C-acyltransferase (decarboxylating) | Malonyl-acyl-carrierprotein- + isovaleryl-ACP -> CO2 + ACP + 5-methyl-3-oxo-hexanoyl-ACP | cytosol | 2.3.1.0 | 1256221_._3_._peg_._345 and 1256221_._3_._peg_._350 | -
5-methyl-3-oxo-hexanoyl-ACP:NADP+ oxidoreductase | NADPH + H+ + 5-methyl-3-oxo-hexanoyl-ACP -> NADP + 5-methyl-3-hydroxy-hexanoyl-ACP | cytosol | 1.1.1.0 | - | -
5-methyl-3-hydroxy-hexanoyl-ACP hydro-lyase | 5-methyl-3-hydroxy-hexanoyl-ACP -> H2O + 5-methyl-trans-hex-2-enoyl-ACP | cytosol | 4.2.1.0 | - | -
5-methyl-trans-hex-2-enoyl-ACP:NAD+ oxidoreductase (A-specific) | NADH + H+ + 5-methyl-trans-hex-2-enoyl-ACP -> NAD + 5-methyl-hexanoyl-ACP | cytosol | 1.3.1.0 | - | -
5-methyl-hexanoyl-ACP:malonyl-[acyl-carrier-protein] C-acyltransferase (decarboxylating) | Malonyl-acyl-carrierprotein- + 5-methyl-hexanoyl-ACP -> CO2 + ACP + 7-methyl-3-oxo-octanoyl-ACP | cytosol | 2.3.1.0 | 1256221_._3_._peg_._345 and 1256221_._3_._peg_._350 | -
7-methyl-3-oxo-octanoyl-ACP:NADP+ oxidoreductase | NADPH + H+ + 7-methyl-3-oxo-octanoyl-ACP -> NADP + 7-methyl-3-hydroxy-octanoyl-ACP | cytosol | 1.1.1.0 | - | -
7-methyl-3-hydroxy-octanoyl-ACP hydro-lyase | 7-methyl-3-hydroxy-octanoyl-ACP -> H2O + 7-methyl-trans-oct-2-enoyl-ACP | cytosol | 4.2.1.0 | - | -
7-methyl-trans-oct-2-enoyl-ACP:NAD+ oxidoreductase (A-specific) | NADH + H+ + 7-methyl-trans-oct-2-enoyl-ACP -> NAD + 7-methyl-octanoyl-ACP | cytosol | 1.3.1.0 | - | -
7-methyl-octanoyl-ACP:malonyl-[acyl-carrier-protein] C-acyltransferase (decarboxylating) | Malonyl-acyl-carrierprotein- + 7-methyl-octanoyl-ACP -> CO2 + ACP + 9-methyl-3-oxo-decanoyl-ACP | cytosol | 2.3.1.0 | 1256221_._3_._peg_._345 and 1256221_._3_._peg_._350 | -
9-methyl-3-oxo-decanoyl-ACP:NADP+ oxidoreductase | NADPH + H+ + 9-methyl-3-oxo-decanoyl-ACP -> NADP + 9-methyl-3-hydroxy-decanoyl-ACP | cytosol | 1.1.1.0 | - | -
9-methyl-3-hydroxy-decanoyl-ACP hydro-lyase | 9-methyl-3-hydroxy-decanoyl-ACP -> H2O + 9-methyl-trans-dec-2-enoyl-ACP | cytosol | 4.2.1.0 | - | -
9-methyl-trans-dec-2-enoyl-ACP:NAD+ oxidoreductase (A-specific) | NADH + H+ + 9-methyl-trans-dec-2-enoyl-ACP -> NAD + 9-methyl-decanoyl-ACP | cytosol | 1.3.1.0 | - | -
9-methyl-decanoyl-ACP:malonyl-[acyl-carrier-protein] C-acyltransferase (decarboxylating) | Malonyl-acyl-carrierprotein- + 9-methyl-decanoyl-ACP -> CO2 + ACP + 11-methyl-3-oxo-dodecanoyl-ACP | cytosol | 2.3.1.0 | 1256221_._3_._peg_._345 and 1256221_._3_._peg_._350 | -
11-methyl-3-oxo-dodecanoyl-ACP:NADP+ oxidoreductase | NADPH + H+ + 11-methyl-3-oxo-dodecanoyl-ACP -> NADP + 11-methyl-3-hydroxy-dodecanoyl-ACP | cytosol | 1.1.1.0 | - | -
11-methyl-3-hydroxy-dodecanoyl-ACP hydro-lyase | 11-methyl-3-hydroxy-dodecanoyl-ACP -> H2O + 11-methyl-trans-dodec-2-enoyl-ACP | cytosol | 4.2.1.0 | - | -
11-methyl-trans-dodec-2-enoyl-ACP:NAD+ oxidoreductase (A-specific) | NADH + H+ + 11-methyl-trans-dodec-2-enoyl-ACP -> NAD + 11-methyl-dodecanoyl-ACP | cytosol | 1.3.1.0 | - | -
11-methyl-dodecanoyl-ACP:malonyl-[acyl-carrier-protein] C-acyltransferase (decarboxylating) | Malonyl-acyl-carrierprotein- + 11-methyl-dodecanoyl-ACP -> CO2 + ACP + 13-methyl-3-oxo-tetra-decanoyl-ACP | cytosol | 2.3.1.0 | 1256221_._3_._peg_._345 and 1256221_._3_._peg_._350 | -
13-methyl-3-oxo-tetra-decanoyl-ACP:NADP+ oxidoreductase | NADPH + H+ + 13-methyl-3-oxo-tetra-decanoyl-ACP -> NADP + 13-methyl-3-hydroxy-tetra-decanoyl-ACP | cytosol | 1.1.1.0 | - | -
13-methyl-3-hydroxy-tetra-decanoyl-ACP hydro-lyase | 13-methyl-3-hydroxy-tetra-decanoyl-ACP -> H2O + 13-methyl-trans-tetra-dec-2-enoyl-ACP | cytosol | 4.2.1.0 | - | -
13-methyl-trans-tetra-dec-2-enoyl-ACP:NADP+ oxidoreductase (A-specific) | NADPH + H+ + 13-methyl-trans-tetra-dec-2-enoyl-ACP -> NADP + 13-methyl-tetra-decanoyl-ACP | cytosol | 1.3.1.0 | - | -
13-methyl-tetra-decanoyl-ACP:malonyl-[acyl-carrier-protein] C-acyltransferase (decarboxylating) | Malonyl-acyl-carrierprotein- + 13-methyl-tetra-decanoyl-ACP -> CO2 + ACP + 15-methyl-3-oxo-hexa-decanoyl-ACP | cytosol | 2.3.1.0 | 1256221_._3_._peg_._345 and 1256221_._3_._peg_._350 | -
15-methyl-3-oxo-hexa-decanoyl-ACP:NADP+ oxidoreductase | NADPH + H+ + 15-methyl-3-oxo-hexa-decanoyl-ACP -> NADP + 15-methyl-3-hydroxy-hexa-decanoyl-ACP | cytosol | 1.1.1.0 | - | -
15-methyl-3-hydroxy-hexa-decanoyl-ACP hydro-lyase | 15-methyl-3-hydroxy-hexa-decanoyl-ACP -> H2O + 15-methyl-trans-hexa-dec-2-enoyl-ACP | cytosol | 4.2.1.0 | - | -
15-methyl-trans-hexa-dec-2-enoyl-ACP:NADP+ oxidoreductase (A-specific) | NADPH + H+ + 15-methyl-trans-hexa-dec-2-enoyl-ACP -> NADP + 15-methyl-hexa-decanoyl-ACP | cytosol | 1.3.1.0 | - | -
4-methyl-3-oxo-hexanoyl-ACP:NADP+ oxidoreductase | NADPH + H+ + 4-methyl-3-oxo-hexanoyl-ACP -> NADP + 4-methyl-3-hydroxy-hexanoyl-ACP | cytosol | 1.1.1.0 | - | -
4-methyl-3-hydroxy-hexanoyl-ACP hydro-lyase | 4-methyl-3-hydroxy-hexanoyl-ACP -> H2O + 4-methyl-trans-hex-2-enoyl-ACP | cytosol | 4.2.1.0 | - | -
4-methyl-trans-hex-2-enoyl-ACP:NAD+ oxidoreductase (A-specific) | NADH + H+ + 4-methyl-trans-hex-2-enoyl-ACP -> NAD + 4-methyl-hexanoyl-ACP | cytosol | 1.3.1.0 | - | -
4-methyl-hexanoyl-ACP:malonyl-[acyl-carrier-protein] C-acyltransferase (decarboxylating) | Malonyl-acyl-carrierprotein- + 4-methyl-hexanoyl-ACP -> CO2 + ACP + 6-methyl-3-oxo-octanoyl-ACP | cytosol | 2.3.1.0 | 1256221_._3_._peg_._345 and 1256221_._3_._peg_._350 | -
6-methyl-3-oxo-octanoyl-ACP:NADP+ oxidoreductase | NADPH + H+ + 6-methyl-3-oxo-octanoyl-ACP -> NADP + 6-methyl-3-hydroxy-octanoyl-ACP | cytosol | 1.1.1.0 | - | -
6-methyl-3-hydroxy-octanoyl-ACP hydro-lyase | 6-methyl-3-hydroxy-octanoyl-ACP -> H2O + 6-methyl-trans-oct-2-enoyl-ACP | cytosol | 4.2.1.0 | - | -
6-methyl-trans-oct-2-enoyl-ACP:NAD+ oxidoreductase (A-specific) | NADH + H+ + 6-methyl-trans-oct-2-enoyl-ACP -> NAD + 6-methyl-octanoyl-ACP | cytosol | 1.3.1.0 | - | -
6-methyl-octanoyl-ACP:malonyl-[acyl-carrier-protein] C-acyltransferase (decarboxylating) | Malonyl-acyl-carrierprotein- + 6-methyl-octanoyl-ACP -> CO2 + ACP + 8-methyl-3-oxo-decanoyl-ACP | cytosol | 2.3.1.0 | 1256221_._3_._peg_._345 and 1256221_._3_._peg_._350 | -
8-methyl-3-oxo-decanoyl-ACP:NADP+ oxidoreductase | NADPH + H+ + 8-methyl-3-oxo-decanoyl-ACP -> NADP + 8-methyl-3-hydroxy-decanoyl-ACP | cytosol | 1.1.1.0 | - | -
8-methyl-3-hydroxy-decanoyl-ACP hydro-lyase | 8-methyl-3-hydroxy-decanoyl-ACP -> H2O + 8-methyl-trans-dec-2-enoyl-ACP | cytosol | 4.2.1.0 | - | -
8-methyl-trans-dec-2-enoyl-ACP:NAD+ oxidoreductase (A-specific) | NADH + H+ + 8-methyl-trans-dec-2-enoyl-ACP -> NAD + 8-methyl-decanoyl-ACP | cytosol | 1.3.1.0 | - | -
8-methyl-decanoyl-ACP:malonyl-[acyl-carrier-protein] C-acyltransferase (decarboxylating) | Malonyl-acyl-carrierprotein- + 8-methyl-decanoyl-ACP -> CO2 + ACP + 10-methyl-3-oxo-dodecanoyl-ACP | cytosol | 2.3.1.0 | 1256221_._3_._peg_._345 and 1256221_._3_._peg_._350 | -
10-methyl-3-oxo-dodecanoyl-ACP:NADP+ oxidoreductase | NADPH + H+ + 10-methyl-3-oxo-dodecanoyl-ACP -> NADP + 10-methyl-3-hydroxy-dodecanoyl-ACP | cytosol | 1.1.1.0 | - | -
10-methyl-3-hydroxy-dodecanoyl-ACP hydro-lyase | 10-methyl-3-hydroxy-dodecanoyl-ACP -> H2O + 10-methyl-trans-dodec-2-enoyl-ACP | cytosol | 4.2.1.0 | - | -
10-methyl-trans-dodec-2-enoyl-ACP:NAD+ oxidoreductase (A-specific) | NADH + H+ + 10-methyl-trans-dodec-2-enoyl-ACP -> NAD + 10-methyl-dodecanoyl-ACP | cytosol | 1.3.1.0 | - | -
10-methyl-dodecanoyl-ACP:malonyl-[acyl-carrier-protein] C-acyltransferase (decarboxylating) | Malonyl-acyl-carrierprotein- + 10-methyl-dodecanoyl-ACP -> CO2 + ACP + 12-methyl-3-oxo-tetra-decanoyl-ACP | cytosol | 2.3.1.0 | 1256221_._3_._peg_._345 and 1256221_._3_._peg_._350 | -
12-methyl-3-oxo-tetra-decanoyl-ACP:NADP+ oxidoreductase | NADPH + H+ + 12-methyl-3-oxo-tetra-decanoyl-ACP -> NADP + 12-methyl-3-hydroxy-tetra-decanoyl-ACP | cytosol | 1.1.1.0 | - | -
12-methyl-3-hydroxy-tetra-decanoyl-ACP hydro-lyase | 12-methyl-3-hydroxy-tetra-decanoyl-ACP -> H2O + 12-methyl-trans-tetra-dec-2-enoyl-ACP | cytosol | 4.2.1.0 | - | -
12-methyl-trans-tetra-dec-2-enoyl-ACP:NADP+ oxidoreductase (A-specific) | NADPH + H+ + 12-methyl-trans-tetra-dec-2-enoyl-ACP -> NADP + 12-methyl-tetra-decanoyl-ACP | cytosol | 1.3.1.0 | - | -
12-methyl-tetra-decanoyl-ACP:malonyl-[acyl-carrier-protein] C-acyltransferase (decarboxylating) | Malonyl-acyl-carrierprotein- + 12-methyl-tetra-decanoyl-ACP -> CO2 + ACP + 14-methyl-3-oxo-hexa-decanoyl-ACP | cytosol | 2.3.1.0 | 1256221_._3_._peg_._345 and 1256221_._3_._peg_._350 | -
14-methyl-3-oxo-hexa-decanoyl-ACP:NADP+ oxidoreductase | NADPH + H+ + 14-methyl-3-oxo-hexa-decanoyl-ACP -> NADP + 14-methyl-3-hydroxy-hexa-decanoyl-ACP | cytosol | 1.1.1.0 | - | -
14-methyl-3-hydroxy-hexa-decanoyl-ACP hydro-lyase | 14-methyl-3-hydroxy-hexa-decanoyl-ACP -> H2O + 14-methyl-trans-hexa-dec-2-enoyl-ACP | cytosol | 4.2.1.0 | - | -
14-methyl-trans-hexa-dec-2-enoyl-ACP:NADP+ oxidoreductase (A-specific) | NADPH + H+ + 14-methyl-trans-hexa-dec-2-enoyl-ACP -> NADP + 14-methyl-hexa-decanoyl-ACP | cytosol | 1.3.1.0 | - | -
DNA replication | -> DNA replication | cytosol | - | (1256221_._3_._peg_._124 or 1256221_._3_._peg_._597) and (1256221_._3_._peg_._561 or 1256221_._3_._peg_._563) and 1256221_._3_._peg_._1016 and 1256221_._3_._peg_._1116 and 1256221_._3_._peg_._1136 and 1256221_._3_._peg_._2347 and 1256221_._3_._peg_._2353 and 1256221_._3_._peg_._2578 and 1256221_._3_._peg_._565 and 1256221_._3_._peg_._566 and 1256221_._3_._peg_._571 and 1256221_._3_._peg_._572 and 1256221_._3_._peg_._936 and 1256221_._3_._peg_._937 and 1256221_._3_._peg_._944 and 1256221_._3_._peg_._966 and 1256221_._3_._peg_._976 and 1256221_._3_._peg_._977 and 1256221_._3_._peg_._984 | -
aminopeptidase | H2O + gly-asp-L <-> Glycine + L-Aspartate | cytosol | 3.4.13.18 | 1256221_._3_._peg_._425 or 1256221_._3_._peg_._1155 | -
Gly-Phe aminopeptidase | H2O + Gly-Phe <-> Glycine + L-Phenylalanine | cytosol | 3.4.11.2 | 1256221_._3_._peg_._425 or 1256221_._3_._peg_._1155 | -
aminopeptidase | H2O + L-alanylglycine <-> Glycine + L-Alanine | cytosol | 3.4.13.18 | 1256221_._3_._peg_._425 or 1256221_._3_._peg_._1155 | -
Gly-Try aminopeptidase | H2O + Gly-Tyr <-> Glycine + L-Tyrosine | cytosol | 3.4.11.2 | 1256221_._3_._peg_._425 or 1256221_._3_._peg_._1155 | -
aminopeptidase | H2O + Gly-Gln <-> Glycine + L-Glutamine | cytosol | 3.4.13.18 | 1256221_._3_._peg_._425 or 1256221_._3_._peg_._1155 | -
Gly-Cys aminopeptidase | H2O + Gly-Cys <-> Glycine + L-Cysteine | cytosol | 3.4.11.2 | 1256221_._3_._peg_._425 or 1256221_._3_._peg_._1155 | -
methionyl aminopeptidase | H2O + gly-glu-L <-> L-Glutamate + Glycine | cytosol | - | 1256221_._3_._peg_._425 or 1256221_._3_._peg_._1155 | -
10-Formyltetrahydrofolate:L-glutamate ligase (ADP-forming) | ATP + L-Glutamate + 10-Formyltetrahydrofolate -> ADP + Phosphate + H+ + 10-Formyl-THF-L-glutamate | cytosol | 6.3.2.12, 6.3.2.17 | 1256221_._3_._peg_._850 and 1256221_._3_._peg_._850 | -
methionyl aminopeptidase | H2O + ala-L-glu-L <-> L-Glutamate + L-Alanine | cytosol | - | 1256221_._3_._peg_._425 or 1256221_._3_._peg_._1155 | -
4-Hydroxy-L-glutamate:2-oxoglutarate aminotransferase | 2-Oxoglutarate + 4-Hydroxy-L-glutamate <-> L-Glutamate + 4-Hydroxy-2-oxoglutarate | cytosol | 2.6.1.23 | 1256221_._3_._peg_._1452 | -
ATP:L-glutamate 1-phosphotransferase | ATP + L-Glutamate + H+ <-> ADP + L-Glutamyl 1-phosphate | cytosol | 2.7.2.13 | 1256221_._3_._peg_._249 | -
methionyl aminopeptidase | H2O + ala-L-Thr-L <-> L-Alanine + L-Threonine | cytosol | - | 1256221_._3_._peg_._425 or 1256221_._3_._peg_._1155 | -
aminopeptidase | H2O + Ala-Gln <-> L-Alanine + L-Glutamine | cytosol | 3.4.13.18 | 1256221_._3_._peg_._425 or 1256221_._3_._peg_._1155 | -
aminopeptidase | H2O + ala-L-asp-L <-> L-Alanine + L-Aspartate | cytosol | 3.4.13.18 | 1256221_._3_._peg_._425 or 1256221_._3_._peg_._1155 | -
aminopeptidase | H2O + Ala-His <-> L-Alanine + L-Histidine | cytosol | 3.4.13.18 | 1256221_._3_._peg_._425 or 1256221_._3_._peg_._1155 | -
methionyl aminopeptidase | H2O + H+ + met-L-ala-L <-> L-Alanine + L-Methionine | cytosol | - | 1256221_._3_._peg_._425 or 1256221_._3_._peg_._1155 | -
aminopeptidase | H2O + Gly-Met <-> Glycine + L-Methionine | cytosol | 3.4.13.18 | 1256221_._3_._peg_._425 or 1256221_._3_._peg_._1155 | -
Gly-Leu aminopeptidase | H2O + Gly-Leu <-> Glycine + L-Leucine | cytosol | 3.4.11.2 | 1256221_._3_._peg_._425 or 1256221_._3_._peg_._1155 | -
Glycodeoxycholate amidohydrolase | H2O + Glycodeoxycholate <-> Glycine + Deoxycholate | cytosol | 3.5.1.24 | 1256221_._3_._peg_._1418 | -
methionyl aminopeptidase | H2O + gly-asn-L <-> Glycine + L-Asparagine | cytosol | - | 1256221_._3_._peg_._425 or 1256221_._3_._peg_._1155 | -
Taurodeoxycholate amidohydrolase | H2O + Taurodeoxycholate <-> Taurine + Deoxycholate | cytosol | 3.5.1.24 | 1256221_._3_._peg_._1418 | -
N(alpha)-Benzyloxycarbonyl-L-leucine urethanehydrolase | H2O + H+ + N(alpha)-Benzyloxycarbonyl-L-leucine <-> CO2 + L-Leucine + Phenylcarbinol | cytosol | 3.5.1.64 | 1256221_._3_._peg_._2387 | -
L-Histidinol:NAD+ oxidoreductase | H2O + 2 NAD + L-Histidinol <-> 2 NADH + 3 H+ + L-Histidine | cytosol | 1.1.1.23 | 1256221_._3_._peg_._908 | -
thiazole phosphate synthesis | ATP + L-Tyrosine + L-Cysteine + 1-deoxy-D-xylulose5-phosphate -> H2O + CO2 + PPi + AMP + L-Alanine + 2 H+ + 4-Methyl-5--2-phosphoethyl-thiazole + 4-Hydroxy-benzylalcohol | cytosol | - | 1256221_._3_._peg_._812 | -
ATP:guanidinoethyyl-methyl-phosphate phosphotransferase | ATP + Guanidinoethyl methyl phosphate <-> ADP + H+ + N'-Phosphoguanidinoethyl methyl phosphate | cytosol | 2.7.3.7 | 1256221_._3_._peg_._484 | -
ATP:D-ribose-5-phosphate 1-phosphotransferase | ATP + H+ + ribose-5-phosphate <-> ADP + Ribose 1,5-bisphosphate | cytosol | 2.7.1.18 | 1256221_._3_._peg_._1377 | -
isopentadecanoyl-lipoteichoic acid synthesis (n=24), linked, glucose substituted | 24 UDP-glucose + Isopentadecanoyllipoteichoic acid (n=24), linked, unsubstituted <-> 24 UDP + Isopentadecanoyllipoteichoic acid (n=24), linked, glucose substituted | cytosol | 2.4.1.52 | 1256221_._3_._peg_._1232 or 1256221_._3_._peg_._1233 | -
rxn03463 | CMP-N-acetylneuraminate + GT1a <-> CMP + H+ + GQ1 | cytosol | 2.4.99.8 | 1256221_._3_._peg_._1147 | -
Acylneuraminyl hydrolase | Neu5Ac + GT1b <-> H2O + GQ1 | cytosol | 3.2.1.18 | 1256221_._3_._peg_._1667 | -
Lactose galactohydrolase | H2O + LACT <-> D-Glucose + Galactose | cytosol | 3.2.1.108, 3.2.1.23 | 1256221_._3_._peg_._1732 or 1256221_._3_._peg_._1733 | -
Maltodextrin glucosidase (maltopentaose) | H2O + Maltopentaose <-> D-Glucose + Maltotetraose | cytosol | - | 1256221_._3_._peg_._237 or 1256221_._3_._peg_._636 | -
Maltodextrin glucosidase (maltohexaose) | H2O + Maltohexaose <-> D-Glucose + Maltopentaose | cytosol | - | 1256221_._3_._peg_._237 or 1256221_._3_._peg_._636 | -
Maltodextrin glucosidase (maltotetraose) | H2O + Maltotetraose <-> D-Glucose + Amylotriose | cytosol | - | 1256221_._3_._peg_._237 or 1256221_._3_._peg_._636 | -
D-glucose aldose-ketose-isomerase | D-Glucose <-> D-Fructose | cytosol | 5.3.1.5 | 1256221_._3_._peg_._1405 | -
Maltodextrin glucosidase (maltoheptaose) | H2O + Maltoheptaose <-> D-Glucose + Maltohexaose | cytosol | - | 1256221_._3_._peg_._237 or 1256221_._3_._peg_._636 | -
beta-glucosidase (methyl-alpha-D-glucoside) | H2O + alpha-Methyl-D-glucoside <-> D-Glucose + Methanol | cytosol | 3.2.1.21 | 1256221_._3_._peg_._1667 | -
beta-glucosidase | H2O + beta-Methylglucoside <-> D-Glucose + Methanol | cytosol | 3.2.1.21 | 1256221_._3_._peg_._1667 | -
ATP:nucleoside-phosphate phosphotransferase | ATP + Nucleoside phosphate <-> ADP + NDP | cytosol | 2.7.4.4 | 1256221_._3_._peg_._1139 | -
myristoyl-lipoteichoic acid synthesis (n=24), unlinked, D-alanine substituted | 24 ATP + 24 D-Alanine + Myristoyllipoteichoic acid (n=24), linked, unsubstituted -> 24 PPi + 24 AMP + 50 H+ + Myristoyllipoteichoic acid (n=24), linked, D-alanine substituted | cytosol | - | 1256221_._3_._peg_._2073 | -
diacylglycerol kinase (n-C14:1) | ATP + 1,2-Diacyl-sn-glycerol ditetradec-7-enoyl <-> ADP + 1,2-ditetradec-7-enoyl-sn-glycerol 3-phosphate | cytosol | 2.7.1.107 | 1256221_._3_._peg_._2116 | -